One subsystem of SRR9220528.asm1 (Gibbons-Lab/2021_microbiome_course_data), a genome-scale metabolic model of an organism or community that the file does not name: 94 reactions and 15 genes.
The model file names no subsystems; reactions are grouped by the subsystem or pathway that their identifiers have in BiGG, VMH, KEGG or MetaCyc, so a group may be only a fragment of its pathway.

1. 2-acyl-glycerophospho-ethanolamine acyltransferase (n-C14:1)
   2-Acyl-sn-glycero-3-phosphoethanolamine (n-C14:1) + ATP + Tetradecenoate (n-C14:1) => AMP + Phosphatidylethanolamine (ditetradec-7-enoyl, n-C14:1) + Diphosphate  (cytosol)

2. Acyl-(acyl carrier protein):phosphate acyltransferase (C12:0)
   Dodecanoyl-ACP (n-C12:0ACP) + H+ + Phosphate => Acyl carrier protein + Dodecanoly-phosphate (n-C12:0)  (cytosol)
   Genes: k141_54_73 or (k141_54_72 and k141_54_73)

3. Acyl-phosphate:glycerol-3-phosphate acyltransferase (C12:0)
   Dodecanoly-phosphate (n-C12:0) + Glycerol 3-phosphate => 1-dodecanoyl-sn-glycerol 3-phosphate + H+ + Phosphate  (cytosol)
   Genes: k141_43_127

4. 1-tetradecanoyl-sn-glycerol 3-phosphate O-acyltransferase (n-C12:0), EC 2.3.1.51
   1-dodecanoyl-sn-glycerol 3-phosphate + Dodecanoyl-ACP (n-C12:0ACP) => Acyl carrier protein + 1,2-didodecanoyl-sn-glycerol 3-phosphate  (cytosol)

5. CDP-diacylglycerol synthetase (n-C12:0), EC 2.7.7.41
   CTP + H+ + 1,2-didodecanoyl-sn-glycerol 3-phosphate => CDP-1,2-didodecanoylglycerol + Diphosphate  (cytosol)
   Genes: k141_0_51

6. Phosphatidylglycerol synthase (n-C12:0), EC 2.7.8.5
   CDP-1,2-didodecanoylglycerol + Glycerol 3-phosphate => CMP + H+ + Phosphatidylglycerophosphate (didodecanoyl, n-C12:0)  (cytosol)
   Genes: k141_13_84 or k141_17_86

7. Phosphatidylglycerol phosphate phosphatase (n-C14:0), EC 3.1.3.27
   H2O + Phosphatidylglycerophosphate (didodecanoyl, n-C12:0) => Phosphatidylglycerol (didodecanoyl, n-C12:0) + Phosphate  (cytosol)

8. Acyl-(acyl carrier protein):phosphate acyltransferase (C14:1)
   H+ + Phosphate + Cis-tetradec-7-enoyl-[acyl-carrier protein] (n-C14:1) => Acyl carrier protein + Tetradecanoyl-phosphate (n-C14:1)  (cytosol)
   Genes: k141_54_73 or (k141_54_72 and k141_54_73)

9. Acyl-phosphate:glycerol-3-phosphate acyltransferase (C14:1)
   Glycerol 3-phosphate + Tetradecanoyl-phosphate (n-C14:1) => 1-tetradec-7-enoyl-sn-glycerol 3-phosphate + H+ + Phosphate  (cytosol)
   Genes: k141_43_127

10. 1-tetradec-7-enoyl-sn-glycerol 3-phosphate O-acyltransferase (n-C14:1), EC 2.3.1.51
   1-tetradec-7-enoyl-sn-glycerol 3-phosphate + Cis-tetradec-7-enoyl-[acyl-carrier protein] (n-C14:1) => Acyl carrier protein + 1,2-ditetradec-7-enoyl-sn-glycerol 3-phosphate  (cytosol)

11. CDP-diacylglycerol synthetase (n-C14:1), EC 2.7.7.41
   CTP + H+ + 1,2-ditetradec-7-enoyl-sn-glycerol 3-phosphate => CDP-1,2-ditetradec-7-enoylglycerol + Diphosphate  (cytosol)
   Genes: k141_0_51

12. Phosphatidylglycerol synthase (n-C14:1)
   CDP-1,2-ditetradec-7-enoylglycerol + Glycerol 3-phosphate => CMP + H+ + Phosphatidylglycerophosphate (ditetradec-7-enoyl, n-C14:1)  (cytosol)
   Genes: k141_13_84 or k141_17_86

13. Phosphatidylglycerol phosphate phosphatase (n-C14:1)
   H2O + Phosphatidylglycerophosphate (ditetradec-7-enoyl, n-C14:1) => Phosphatidylglycerol (ditetradec-7-enoyl, n-C14:1) + Phosphate  (cytosol)

14. Acyl-(acyl carrier protein):phosphate acyltransferase (C16:1)
   H+ + Cis-hexadec-9-enoyl-[acyl-carrier protein] (n-C16:1) + Phosphate => Acyl carrier protein + Hexadecanoyl-phosphate (n-C16:1)  (cytosol)
   Genes: k141_54_73 or (k141_54_72 and k141_54_73)

15. Acyl-phosphate:glycerol-3-phosphate acyltransferase (C16:1)
   Glycerol 3-phosphate + Hexadecanoyl-phosphate (n-C16:1) => 1-hexadec-9-enoyl-sn-glycerol 3-phosphate + H+ + Phosphate  (cytosol)
   Genes: k141_43_127

16. 1-hexadec-7-enoyl-sn-glycerol 3-phosphate O-acyltransferase (n-C16:1), EC 2.3.1.51
   1-hexadec-9-enoyl-sn-glycerol 3-phosphate + Cis-hexadec-9-enoyl-[acyl-carrier protein] (n-C16:1) => Acyl carrier protein + 1,2-dihexadec-9-enoyl-sn-glycerol 3-phosphate  (cytosol)

17. CDP-diacylglycerol synthetase (n-C16:1), EC 2.7.7.41
   CTP + H+ + 1,2-dihexadec-9-enoyl-sn-glycerol 3-phosphate => CDP-1,2-dihexadec-9-enoylglycerol + Diphosphate  (cytosol)
   Genes: k141_0_51

18. Phosphatidylglycerol synthase (n-C16:1), EC 2.7.8.5
   CDP-1,2-dihexadec-9-enoylglycerol + Glycerol 3-phosphate => CMP + H+ + Phosphatidylglycerophosphate (dihexadec-9-enoyl, n-C16:1)  (cytosol)
   Genes: k141_13_84 or k141_17_86

19. Phosphatidylglycerol phosphate phosphatase (n-C16:1), EC 3.1.3.27
   H2O + Phosphatidylglycerophosphate (dihexadec-9-enoyl, n-C16:1) => Phosphatidylglycerol (dihexadec-9-enoyl, n-C16:1) + Phosphate  (cytosol)

20. Phosphatidate phosphatase (n-C16:1)
   H2O + 1,2-dihexadec-9-enoyl-sn-glycerol 3-phosphate => 1,2-Diacyl-sn-glycerol (dihexadec-9-enoyl, n-C16:1) + Phosphate  (cytosol)
   Genes: k141_17_15

21. Diacylglycerol kinase (n-C16:1)
   1,2-Diacyl-sn-glycerol (dihexadec-9-enoyl, n-C16:1) + ATP => ADP + H+ + 1,2-dihexadec-9-enoyl-sn-glycerol 3-phosphate  (cytosol)
   Genes: k141_11_33

22. Diacylglycerol kinase (n-C14:0)
   1,2-Diacyl-sn-glycerol (ditetradecanoyl, n-C14:0) + ATP => ADP + H+ + 1,2-ditetradecanoyl-sn-glycerol 3-phosphate  (cytosol)
   Genes: k141_11_33

23. CDP-diacylglycerol synthetase (n-C14:0), EC 2.7.7.41
   CTP + H+ + 1,2-ditetradecanoyl-sn-glycerol 3-phosphate => CDP-1,2-ditetradecanoylglycerol + Diphosphate  (cytosol)
   Genes: k141_0_51

24. Phosphatidylglycerol synthase (n-C14:0)
   CDP-1,2-ditetradecanoylglycerol + Glycerol 3-phosphate => CMP + H+ + Phosphatidylglycerophosphate (ditetradecanoyl, n-C14:0)  (cytosol)
   Genes: k141_13_84 or k141_17_86

25. Phosphatidylglycerol phosphate phosphatase (n-C14:0)
   H2O + Phosphatidylglycerophosphate (ditetradecanoyl, n-C14:0) => Phosphatidylglycerol (ditetradecanoyl, n-C14:0) + Phosphate  (cytosol)

26. Diacylglycerol kinase (n-C14:1)
   1,2-Diacyl-sn-glycerol (ditetradec-7-enoyl, n-C14:1) + ATP => ADP + H+ + 1,2-ditetradec-7-enoyl-sn-glycerol 3-phosphate  (cytosol)
   Genes: k141_11_33

27. Glycerophosphodiester phosphodiesterase (Glycerophosphocholine), EC 3.1.4.2, 3.1.4.46
   Sn-Glycero-3-phosphocholine + H2O => Choline + Glycerol 3-phosphate + H+  (cytosol)
   Genes: k141_0_102 or k141_3_5

28. Glycerol-3-phosphate acyltransferase (C12:0), EC 2.3.1.15
   Dodecanoyl-ACP (n-C12:0ACP) + Glycerol 3-phosphate => 1-dodecanoyl-sn-glycerol 3-phosphate + Acyl carrier protein  (cytosol)
   Genes: k141_54_72 or k141_54_73

29. Glycerol-3-phosphate acyltransferase (C14:1), EC 2.3.1.15
   Glycerol 3-phosphate + Cis-tetradec-7-enoyl-[acyl-carrier protein] (n-C14:1) => 1-tetradec-7-enoyl-sn-glycerol 3-phosphate + Acyl carrier protein  (cytosol)
   Genes: k141_54_72

30. Glycerol-3-phosphate acyltransferase (C16:1), EC 2.3.1.15
   Glycerol 3-phosphate + Cis-hexadec-9-enoyl-[acyl-carrier protein] (n-C16:1) => 1-hexadec-9-enoyl-sn-glycerol 3-phosphate + Acyl carrier protein  (cytosol)
   Genes: k141_43_127 or k141_54_72 or k141_54_73

31. Glycerol 3 phosphate dehydrogenase  NAD, EC 1.1.1.8, 1.1.1.94
   Dihydroxyacetone phosphate + H+ + NADH <=> Glycerol 3-phosphate + NAD+  (cytosol)
   Genes: k141_0_250 or k141_3_166

32. Glycerol 3 phosphate dehydrogenase  menaquinone 7
   Glycerol 3-phosphate + Menaquinone 7 => Dihydroxyacetone phosphate + Menaquinol 7  (cytosol)
   Genes: k141_17_83

33. Phosphatidylglycerol synthase (n-C16:0), EC 2.7.8.5
   CDP-1,2-dihexadecanoylglycerol + Glycerol 3-phosphate => CMP + H+ + Phosphatidylglycerophosphate (dihexadecanoyl, n-C16:0)  (cytosol)
   Genes: k141_13_84 or k141_17_86

34. Phosphatidylglycerol phosphate phosphatase (n-C16:0), EC 3.1.3.27
   H2O + Phosphatidylglycerophosphate (dihexadecanoyl, n-C16:0) => Phosphatidylglycerol (dihexadecanoyl, n-C16:0) + Phosphate  (cytosol)
   Genes: k141_17_15

35. Cardiolipin synthase (n-C16:0)
   2 Phosphatidylglycerol (dihexadecanoyl, n-C16:0) <=> Cardiolipin (tetrahexadecanoyl, n-C16:0) + Glycerol  (cytosol)
   Genes: k141_3_153

36. CLS
   CDP-1,2-dihexadecanoylglycerol + Phosphatidylglycerol (dihexadecanoyl, n-C16:0) <=> Cardiolipin (tetrahexadecanoyl, n-C16:0) + CMP + H+  (cytosol)

37. Phosphatidylglycerol synthase (n-C18:0), EC 2.7.8.5
   CDP-1,2-dioctadecanoylglycerol + Glycerol 3-phosphate => CMP + H+ + Phosphatidylglycerophosphate (dioctadecanoyl, n-C18:0)  (cytosol)
   Genes: k141_13_84 or k141_17_86

38. Phosphatidylglycerol phosphate phosphatase (n-C18:0), EC 3.1.3.27
   H2O + Phosphatidylglycerophosphate (dioctadecanoyl, n-C18:0) => Phosphatidylglycerol (dioctadecanoyl, n-C18:0) + Phosphate  (cytosol)

39. Phosphatidylglycerol synthase (n-C18:1), EC 2.7.8.5
   CDP-1,2-dioctadec-11-enoylglycerol + Glycerol 3-phosphate => CMP + H+ + Phosphatidylglycerophosphate (dioctadec-11-enoyl, n-C18:1)  (cytosol)
   Genes: k141_13_84 or k141_17_86

40. Phosphatidylglycerol phosphate phosphatase (n-C18:1), EC 3.1.3.27
   H2O + Phosphatidylglycerophosphate (dioctadec-11-enoyl, n-C18:1) => Phosphatidylglycerol (dioctadec-11-enoyl, n-C18:1) + Phosphate  (cytosol)

41. Glycerophosphodiester phosphodiesterase (Glycerophosphocholine), EC 3.1.4.2, 3.1.4.46
   Sn-Glycero-3-phosphocholine + H2O => Choline + Glycerol 3-phosphate + H+  (periplasm)
   Genes: k141_3_5

42. Glycerophosphodiester phosphodiesterase (Glycerophosphoethanolamine), EC 3.1.4.2, 3.1.4.46
   Sn-Glycero-3-phosphoethanolamine + H2O => Ethanolamine + Glycerol 3-phosphate + H+  (cytosol)
   Genes: k141_0_102 or k141_3_5

43. Glycerophosphodiester phosphodiesterase (Glycerophosphoethanolamine), EC 3.1.4.2, 3.1.4.46
   Sn-Glycero-3-phosphoethanolamine + H2O => Ethanolamine + Glycerol 3-phosphate + H+  (periplasm)
   Genes: k141_3_5

44. Glycerophosphodiester phosphodiesterase (Glycerophosphoserine), EC 3.1.4.46
   Glycerophosphoserine + H2O => Glycerol 3-phosphate + H+ + L-Serine  (cytosol)
   Genes: k141_0_102 or k141_3_5

45. Glycerophosphodiester phosphodiesterase (Glycerophosphoserine), EC 3.1.4.46
   Glycerophosphoserine + H2O => Glycerol 3-phosphate + H+ + L-Serine  (periplasm)
   Genes: k141_3_5

46. Glycerophosphodiester phosphodiesterase (Glycerophosphoglycerol), EC 3.1.4.46
   Glycerophosphoglycerol + H2O => Glycerol 3-phosphate + Glycerol + H+  (cytosol)
   Genes: k141_0_102 or k141_3_5

47. Glycerophosphodiester phosphodiesterase (Glycerophosphoglycerol), EC 3.1.4.46
   Glycerophosphoglycerol + H2O => Glycerol 3-phosphate + Glycerol + H+  (periplasm)
   Genes: k141_3_5

48. Cardiolipin synthase (periplasmic, n-C12:0)
   2 Phosphatidylglycerol (didodecanoyl, n-C12:0) <=> Cardiolipin (tetradodecanoyl, n-C12:0) + Glycerol  (periplasm)
   Genes: k141_3_153 or k141_43_43

49. Cardiolipin hydrolase (periplasm, n-C12:0)
   Cardiolipin (tetradodecanoyl, n-C12:0) + H2O => H+ + 1,2-didodecanoyl-sn-glycerol 3-phosphate + Phosphatidylglycerol (didodecanoyl, n-C12:0)  (periplasm)

50. Phospholipase A1 (phosphatidate, n-C12:0) (periplasm), EC 3.1.1.32
   H2O + 1,2-didodecanoyl-sn-glycerol 3-phosphate => 2-dodecanoyl-sn-glycerol 3-phosphate + Dodecanoate (n-C12:0)  (periplasm)

51. Cardiolipin synthase (periplasmic, n-C14:0)
   2 Phosphatidylglycerol (ditetradecanoyl, n-C14:0) <=> Cardiolipin (tetratetradecanoyl, n-C14:0) + Glycerol  (periplasm)
   Genes: k141_3_153 or k141_43_43

52. Cardiolipin hydrolase (periplasm, n-C14:0)
   Cardiolipin (tetratetradecanoyl, n-C14:0) + H2O => H+ + 1,2-ditetradecanoyl-sn-glycerol 3-phosphate + Phosphatidylglycerol (ditetradecanoyl, n-C14:0)  (periplasm)

53. Phosphatidate phosphatase (periplasmic, n-C14:0)
   H2O + 1,2-ditetradecanoyl-sn-glycerol 3-phosphate => 1,2-Diacyl-sn-glycerol (ditetradecanoyl, n-C14:0) + Phosphate  (periplasm)

54. Cardiolipin synthase (periplasmic, n-C14:1)
   2 Phosphatidylglycerol (ditetradec-7-enoyl, n-C14:1) <=> Cardiolipin (tetratetradec-7-enoyl, n-C14:1) + Glycerol  (periplasm)
   Genes: k141_3_153 or k141_43_43

55. Cardiolipin hydrolase (periplasm, n-C14:1)
   Cardiolipin (tetratetradec-7-enoyl, n-C14:1) + H2O => H+ + 1,2-ditetradec-7-enoyl-sn-glycerol 3-phosphate + Phosphatidylglycerol (ditetradec-7-enoyl, n-C14:1)  (periplasm)

56. Phosphatidate phosphatase (periplasmic, n-C14:1)
   H2O + 1,2-ditetradec-7-enoyl-sn-glycerol 3-phosphate => 1,2-Diacyl-sn-glycerol (ditetradec-7-enoyl, n-C14:1) + Phosphate  (periplasm)

57. Phospholipase A2 (phosphatidate, n-C14:1) (periplasm), EC 3.1.1.4
   H2O + 1,2-ditetradec-7-enoyl-sn-glycerol 3-phosphate => 1-tetradec-7-enoyl-sn-glycerol 3-phosphate + H+ + Tetradecenoate (n-C14:1)  (periplasm)

58. Lysophospholipase L1 (2-acylglycerophosphotidate, n-C14:1) (periplasm), EC 3.1.1.5
   1-tetradec-7-enoyl-sn-glycerol 3-phosphate + H2O => Glycerol 3-phosphate + H+ + Tetradecenoate (n-C14:1)  (periplasm)

59. Cardiolipin synthase (periplasmic, n-C16:0)
   2 Phosphatidylglycerol (dihexadecanoyl, n-C16:0) <=> Cardiolipin (tetrahexadecanoyl, n-C16:0) + Glycerol  (periplasm)
   Genes: k141_3_153 or k141_43_43

60. Cardiolipin hydrolase (periplasm, n-C16:0)
   Cardiolipin (tetrahexadecanoyl, n-C16:0) + H2O => H+ + 1,2-dihexadecanoyl-sn-glycerol 3-phosphate + Phosphatidylglycerol (dihexadecanoyl, n-C16:0)  (periplasm)

61. Phosphatidate phosphatase (periplasmic, n-C16:0), EC 3.1.3.4
   H2O + 1,2-dihexadecanoyl-sn-glycerol 3-phosphate => 1,2-Diacyl-sn-glycerol (dihexadecanoyl, n-C16:0) + Phosphate  (periplasm)

62. Cardiolipin synthase (periplasmic, n-C16:1)
   2 Phosphatidylglycerol (dihexadec-9-enoyl, n-C16:1) <=> Cardiolipin (tetrahexadec-9-enoyl, n-C16:1) + Glycerol  (periplasm)
   Genes: k141_3_153 or k141_43_43

63. Cardiolipin hydrolase (periplasm, n-C16:1)
   Cardiolipin (tetrahexadec-9-enoyl, n-C16:1) + H2O => H+ + 1,2-dihexadec-9-enoyl-sn-glycerol 3-phosphate + Phosphatidylglycerol (dihexadec-9-enoyl, n-C16:1)  (periplasm)

64. Phosphatidate phosphatase (periplasmic, n-C16:1)
   H2O + 1,2-dihexadec-9-enoyl-sn-glycerol 3-phosphate => 1,2-Diacyl-sn-glycerol (dihexadec-9-enoyl, n-C16:1) + Phosphate  (periplasm)

65. Phospholipase A2 (phosphatidate, n-C16:1) (periplasm)
   H2O + 1,2-dihexadec-9-enoyl-sn-glycerol 3-phosphate => 1-hexadec-9-enoyl-sn-glycerol 3-phosphate + H+ + Hexadecenoate (n-C16:1)  (periplasm)

66. Lysophospholipase L1 (2-acylglycerophosphotidate, n-C16:1) (periplasm)
   1-hexadec-9-enoyl-sn-glycerol 3-phosphate + H2O => Glycerol 3-phosphate + H+ + Hexadecenoate (n-C16:1)  (periplasm)

67. Cardiolipin synthase (periplasmic, n-C18:0)
   2 Phosphatidylglycerol (dioctadecanoyl, n-C18:0) <=> Cardiolipin (tetraoctadecanoyl, n-C18:0) + Glycerol  (periplasm)
   Genes: k141_3_153 or k141_43_43

68. Cardiolipin hydrolase (periplasm, n-C18:0)
   Cardiolipin (tetraoctadecanoyl, n-C18:0) + H2O => H+ + 1,2-dioctadecanoyl-sn-glycerol 3-phosphate + Phosphatidylglycerol (dioctadecanoyl, n-C18:0)  (periplasm)

69. Phosphatidate phosphatase (periplasmic, n-C18:0)
   H2O + 1,2-dioctadecanoyl-sn-glycerol 3-phosphate => 1,2-Diacyl-sn-glycerol (dioctadecanoyl, n-C18:0) + Phosphate  (periplasm)

70. Cardiolipin synthase (periplasmic, n-C18:1)
   2 Phosphatidylglycerol (dioctadec-11-enoyl, n-C18:1) <=> Cardiolipin (tetraoctadec-11-enoyl, n-C18:1) + Glycerol  (periplasm)
   Genes: k141_3_153 or k141_43_43

71. Cardiolipin hydrolase (periplasm, n-C18:1)
   Cardiolipin (tetraoctadec-11-enoyl, n-C18:1) + H2O => H+ + 1,2-dioctadec-11-enoyl-sn-glycerol 3-phosphate + Phosphatidylglycerol (dioctadec-11-enoyl, n-C18:1)  (periplasm)

72. Phosphatidate phosphatase (periplasmic, n-C18:1)
   H2O + 1,2-dioctadec-11-enoyl-sn-glycerol 3-phosphate => 1,2-Diacyl-sn-glycerol (dioctadec-11-enoyl, n-C18:1) + Phosphate  (periplasm)

73. Glycerophosphodiester phosphodiesterase (Glycerophosphoinositol), EC 3.1.4.44
   Sn-Glycero-3-phospho-1-inositol + H2O => Glycerol 3-phosphate + H+ + Myo-Inositol  (cytosol)
   Genes: k141_0_102 or k141_3_5

74. Glycerophosphodiester phosphodiesterase (Glycerophosphoinositol), EC 3.1.4.44
   Sn-Glycero-3-phospho-1-inositol + H2O => Glycerol 3-phosphate + H+ + Myo-Inositol  (periplasm)
   Genes: k141_3_5

75. Lysophospholipase L2 (2-acylglycerophosphotidate, n-C12:0), EC 3.1.1.5
   2-dodecanoyl-sn-glycerol 3-phosphate + H2O => Dodecanoate (n-C12:0) + Glycerol 3-phosphate + 2 H+  (cytosol)

76. 2-acyl-glycerophospho-ethanolamine acyltransferase (n-C12:0)
   2-Acyl-sn-glycero-3-phosphoethanolamine (n-C12:0) + ATP + Dodecanoate (n-C12:0) => AMP + Phosphatidylethanolamine (didodecanoyl, n-C12:0) + Diphosphate  (cytosol)

77. Phosphatidylglycerol phosphate phosphatase (periplasm, n-C14:0), EC 3.1.3.27
   H2O + Phosphatidylglycerophosphate (didodecanoyl, n-C12:0) => Phosphatidylglycerol (didodecanoyl, n-C12:0) + Phosphate  (periplasm)

78. Phosphatidylglycerol phosphate phosphatase (periplasm, n-C14:0)
   H2O + Phosphatidylglycerophosphate (ditetradecanoyl, n-C14:0) => Phosphatidylglycerol (ditetradecanoyl, n-C14:0) + Phosphate  (periplasm)

79. Phosphatidylglycerol phosphate phosphatase (periplasm, n-C14:1)
   H2O + Phosphatidylglycerophosphate (ditetradec-7-enoyl, n-C14:1) => Phosphatidylglycerol (ditetradec-7-enoyl, n-C14:1) + Phosphate  (periplasm)

80. Phosphatidylglycerol phosphate phosphatase (periplasm, n-C16:0), EC 3.1.3.27
   H2O + Phosphatidylglycerophosphate (dihexadecanoyl, n-C16:0) => Phosphatidylglycerol (dihexadecanoyl, n-C16:0) + Phosphate  (periplasm)

81. Phosphatidylglycerol phosphate phosphatase (periplasm, n-C16:1), EC 3.1.3.27
   H2O + Phosphatidylglycerophosphate (dihexadec-9-enoyl, n-C16:1) => Phosphatidylglycerol (dihexadec-9-enoyl, n-C16:1) + Phosphate  (periplasm)

82. Phosphatidylglycerol phosphate phosphatase (periplasm, n-C18:0), EC 3.1.3.27
   H2O + Phosphatidylglycerophosphate (dioctadecanoyl, n-C18:0) => Phosphatidylglycerol (dioctadecanoyl, n-C18:0) + Phosphate  (periplasm)

83. Phosphatidylglycerol phosphate phosphatase (periplasm, n-C18:1), EC 3.1.3.27
   H2O + Phosphatidylglycerophosphate (dioctadec-11-enoyl, n-C18:1) => Phosphatidylglycerol (dioctadec-11-enoyl, n-C18:1) + Phosphate  (periplasm)

84. Phospholipase A1 (phosphatidylethanolamine, n-C12:0) (periplasm)
   H2O + Phosphatidylethanolamine (didodecanoyl, n-C12:0) => 2-Acyl-sn-glycero-3-phosphoethanolamine (n-C12:0) + Dodecanoate (n-C12:0) + H+  (periplasm)

85. Phospholipase A1 (phosphatidylethanolamine, n-C14:1) (periplasm)
   H2O + Phosphatidylethanolamine (ditetradec-7-enoyl, n-C14:1) => 2-Acyl-sn-glycero-3-phosphoethanolamine (n-C14:1) + H+ + Tetradecenoate (n-C14:1)  (periplasm)

86. Diacylglycerol kinase (n-C16:0), EC 2.7.1.107
   1,2-Diacyl-sn-glycerol (dihexadecanoyl, n-C16:0) + ATP => ADP + H+ + 1,2-dihexadecanoyl-sn-glycerol 3-phosphate  (cytosol)
   Genes: k141_11_33

87. CDP-diacylglycerol synthetase (n-C16:0), EC 2.7.7.41
   CTP + H+ + 1,2-dihexadecanoyl-sn-glycerol 3-phosphate => CDP-1,2-dihexadecanoylglycerol + Diphosphate  (cytosol)
   Genes: k141_0_51

88. Phosphatidate phosphatase (n-C16:0), EC 3.1.3.4
   H2O + 1,2-dihexadecanoyl-sn-glycerol 3-phosphate => 1,2-Diacyl-sn-glycerol (dihexadecanoyl, n-C16:0) + Phosphate  (cytosol)
   Genes: k141_17_15

89. Diacylglycerol kinase (n-C18:0)
   1,2-Diacyl-sn-glycerol (dioctadecanoyl, n-C18:0) + ATP => ADP + H+ + 1,2-dioctadecanoyl-sn-glycerol 3-phosphate  (cytosol)
   Genes: k141_11_33

90. CDP-diacylglycerol synthetase (n-C18:0), EC 2.7.7.41
   CTP + H+ + 1,2-dioctadecanoyl-sn-glycerol 3-phosphate => CDP-1,2-dioctadecanoylglycerol + Diphosphate  (cytosol)
   Genes: k141_0_51

91. Phosphatidate phosphatase (n-C18:0)
   H2O + 1,2-dioctadecanoyl-sn-glycerol 3-phosphate => 1,2-Diacyl-sn-glycerol (dioctadecanoyl, n-C18:0) + Phosphate  (cytosol)
   Genes: k141_17_15

92. Diacylglycerol kinase (n-C18:1)
   1,2-Diacyl-sn-glycerol (dioctadec-11-enoyl, n-C18:1) + ATP => ADP + H+ + 1,2-dioctadec-11-enoyl-sn-glycerol 3-phosphate  (cytosol)
   Genes: k141_11_33

93. CDP-diacylglycerol synthetase (n-C18:1), EC 2.7.7.41
   CTP + H+ + 1,2-dioctadec-11-enoyl-sn-glycerol 3-phosphate => CDP-1,2-dioctadec-11-enoylglycerol + Diphosphate  (cytosol)
   Genes: k141_0_51

94. Phosphatidate phosphatase (n-C18:1)
   H2O + 1,2-dioctadec-11-enoyl-sn-glycerol 3-phosphate => 1,2-Diacyl-sn-glycerol (dioctadec-11-enoyl, n-C18:1) + Phosphate  (cytosol)
   Genes: k141_17_15

Subsystem: Glycerophospholipid metabolism